# Triacylglycerol Degradation TG(22:1(13Z)/18:3(9Z,12Z,15Z)/20:1(11Z)) (SMP0014133, PW014997)

Organism: Arabidopsis thaliana
Category: Metabolite Pathway / Metabolic

## Description
In higher plants, the primary seed storage reserve is triacylglycerol rather than carbohydrates. Thus, triacylglycerol degradation is an important pathway from which plants obtain energy for growth. First, triacylglycerol lipase, an enzyme localized to the oil body (storage vacuole) membrane, catalyzes the conversion of a triglyceride into a 1,2-diglyceride. Second, the predicted enzyme diglyceride lipase (coloured orange in the image) is theorized to catalyze the conversion of a 1,2-diglyceride iinto a 2-acylglycerol. Third, a 2-acylglycerol is spontaneously converted into a 1-monoglyceride. Fourth, acylhydrolase catalyzes the conversion of a 1-monoglyceride into glycerol. Fifth, glycerol kinase catalyzes the conversion of glycerol into glycerol 3-phosphate. Sixth, glycerol-3-phosphate dehydrogenase (coloured dark green in the image), localized to the mitochondrial inner membrane, catalyzes the conversion of glycerol 3-phosphate into glycerone phosphate.

## Steps
1. Water + TG(22:1(13Z)/18:3(9Z,12Z,15Z)/20:1(11Z)) => Hydrogen Ion + DG(22:1(13Z)/18:3(9Z,12Z,15Z)/0:0) + 11Z-Eicosenoic acid; catalysed by triacylglycerol lipase (SDP1); EC 3.1.1.3
2. Water + DG(22:1(13Z)/18:3(9Z,12Z,15Z)/0:0) => MG(0:0/18:3(9Z,12Z,15Z)/0:0) + Hydrogen Ion + Erucic acid; catalysed by diglyceride lipase (?); EC 3.1.1.34/3.1.1.79
3. MG(0:0/18:3(9Z,12Z,15Z)/0:0) => MG(18:3(9Z,12Z,15Z)/0:0/0:0); spontaneous
4. Water + MG(18:3(9Z,12Z,15Z)/0:0/0:0) => Glycerol + Alpha-Linolenic acid + Hydrogen Ion; catalysed by acylhydrolase (DSEL); EC 3.1.1.23
5. Glycerol + Adenosine triphosphate <=> Adenosine diphosphate + Hydrogen Ion + Glycerol 3-phosphate; catalysed by glycerol kinase (NHO1); EC 2.7.1.30
6. Transport: Glycerol 3-phosphate [Cytosol] => Glycerol 3-phosphate [Mitochondrial Inner Membrane]; transporter: glycerol 3-phosphate transporter (?)
7. Glycerol 3-phosphate + an electron-transfer quinone => Glycerone phosphate + electron-transfer quinol; catalysed by glycerol-3-phosphate dehydrogenase (SDP6); EC 1.1.5.3

## Linked pathways
diacylglycerol and triacylglycerol biosynthesis via TG(22:1(13Z)/18:3(9Z,12Z,15Z)/20:1(11Z))

## Proteins
glycerol kinase (NHO1, Q9M8L4); acylhydrolase (DSEL, O49523); glycerol 3-phosphate transporter (?, Z0Z000); glycerol-3-phosphate dehydrogenase (SDP6, Q9SS48); diglyceride lipase (?, Z0Z000); triacylglycerol lipase (SDP1, Q9LZA6)

## Metabolites
11Z-Eicosenoic acid; Adenosine diphosphate; Adenosine triphosphate; Alpha-Linolenic acid; DG(22:1(13Z)/18:3(9Z,12Z,15Z)/0:0); Erucic acid; Glycerol; Glycerol 3-phosphate; Glycerone phosphate; Hydrogen Ion; MG(0:0/18:3(9Z,12Z,15Z)/0:0); MG(18:3(9Z,12Z,15Z)/0:0/0:0); TG(22:1(13Z)/18:3(9Z,12Z,15Z)/20:1(11Z)); Water; an electron-transfer quinone; electron-transfer quinol

## References
PMID 22303259, PMID 21477884, PMID 14756771, PMID 12586344, PMID 11130712, PMID 27862469, PMID 11130713